AGORA2 Yersinia enterocolitica subsp palearctica YE 149: N-glycan degradation
Organism: Yersinia enterocolitica subsp palearctica YE 149
7 reactions and 9 genes.

- CMP-N-acetyl-beta-neuraminate(2-) + alpha-N-acetylneuraminosyl-(2->3)-beta-D-galactosyl-(1->4)-beta-D-glucosylceramide(1-) <-> CMP + GD3 + H+ in the cytosol. CMP-N-acetylneuraminate:alpha-N-acetylneuraminyl-2,3-beta-D-galactoside alpha-2,8-N-acetylneuraminyltransferase, encoded by YE149_RS11050 or WP_005163548.1.
- alpha-N-Acetylneuraminyl-2,3-beta-D-galactosyl-R + CMP-N-acetyl-beta-neuraminate(2-) <-> alpha-N-Acetylneuraminyl-2,8-alpha-N-acetylneuraminyl-2,3-beta-D- galactosyl-R + CMP + H+ in the cytosol. CMP-N-acetylneuraminate:alpha-N-acetylneuraminyl-2,3-beta-D-galactoside alpha-2,8-N-acetylneuraminyltransferase, encoded by WP_005163548.1 or YE149_RS11050.
- N-acetylneuraminate + GT1b <-> GQ1 + H2O in the cytosol. Acylneuraminyl hydrolase, encoded by YE149_RS19655 or YE149_RS01115 or YE149_RS06455.
- N-acetylneuraminate + D-galactosyl-N-acylsphingosine + H+ <-> N-Acetylneuraminyl-Galactosylceramide + H2O in the cytosol. Acylneuraminyl hydrolase, encoded by YE149_RS19655 or YE149_RS06455 or YE149_RS01115.
- Dolichyl phosphate D-mannose, human liver homolog + 10 H2O <-> dolichyl phosphate(2-) + 10 H+ + 10 D-Mannose in the cytosol. Dolichyl-beta-D-mannosyl-phosphate dolichylphosphohydrolase, encoded by WP_005157365.1.
- ganglioside GM1 + H2O <-> N-Acetyl-D-galactosaminyl-1,4-beta-N-acetylneuraminyl-2,3-alpha-D- galactosyl-1,4-beta-D-glucosylceramide + D-Galactose in the cytosol. D-Galactosyl-N-acetyl-D-galactosaminyl-(N-acetylneuraminyl)-D- galactosyl-D-glucosylceramide galactohydrolase, encoded by YE149_RS13815.
- D-Galactosyl-1,4-beta-D-glucosyl-R + UDP-D-galactose(2-) <-> D-Galactosyl-1,3-beta-D-galactosyl-1,4-beta-D-glucosyl-R + H+ + UDP in the cytosol. UDP-alpha-D-galactose:D-galactosyl-(1->4)-beta-D-glucosyl-R 3-beta-galactosyltransferase, encoded by YE149_RS01535 or WP_005164033.1.